Methane metabolism in an organism or community that the file does not name
Subsystem of bin29_SPAdes_re-assembly_contigs.fa_assembly.RAST.mdl (vicru93/Community-scale-metabolic-modelling-in-AD), a genome-scale metabolic model of an organism or community that the file does not name. It holds 4 reactions and 10 genes.
The model file names no subsystems; reactions are grouped by the subsystem or pathway that their identifiers have in BiGG, VMH, KEGG or MetaCyc, so a group may be only a fragment of its pathway.

1. S-(hydroxymethyl)glutathione synthase (rxn04791_c0), EC 4.4.1.22
   GSH + Formaldehyde ⇌ S-(Hydroxymethyl)glutathione  (cytosol)
   Rhea 22491, 22489; KEGG R06982; MetaNetX MNXR99239

2. ATP:D-fructose-6-phosphate 1-phosphotransferase (rxn00545_c0), EC 2.7.1.11
   ATP + D-fructose-6-phosphate → ADP + H+ + D-fructose-1,6-bisphosphate  (cytosol)
   Genes: bin29_SPAdes_re-assembly_contigs.fa_assembly.RAST.CDS.1477 and bin29_SPAdes_re-assembly_contigs.fa_assembly.RAST.CDS.1888 and bin29_SPAdes_re-assembly_contigs.fa_assembly.RAST.CDS.1487 and bin29_SPAdes_re-assembly_contigs.fa_assembly.RAST.CDS.1477_mRNA and bin29_SPAdes_re-assembly_contigs.fa_assembly.RAST.CDS.1487_mRNA and bin29_SPAdes_re-assembly_contigs.fa_assembly.RAST.CDS.1888_mRNA
   Rhea 16112; KEGG R00756; MetaNetX MNXR138694

3. D-Fructose-1,6-bisphosphate 1-phosphohydrolase (rxn00549_c0), EC 3.1.3.11
   H2O + D-fructose-1,6-bisphosphate → Phosphate + D-fructose-6-phosphate  (cytosol)
   Genes: bin29_SPAdes_re-assembly_contigs.fa_assembly.RAST.CDS.2301_mRNA and bin29_SPAdes_re-assembly_contigs.fa_assembly.RAST.CDS.2301
   Rhea 11067, 11065; KEGG R00762; MetaNetX MNXR138346

4. D-fructose-1,6-bisphosphate D-glyceraldehyde-3-phosphate-lyase (glycerone-phosphate-forming) (rxn00786_c0), EC 4.1.2.13
   D-fructose-1,6-bisphosphate ⇌ Glycerone-phosphate + Glyceraldehyde3-phosphate  (cytosol)
   Genes: bin29_SPAdes_re-assembly_contigs.fa_assembly.RAST.CDS.880_mRNA and bin29_SPAdes_re-assembly_contigs.fa_assembly.RAST.CDS.880
   Rhea 14732; KEGG R01068; MetaNetX MNXR99459